Terpenoid backbone biosynthesis in an organism or community that the file does not name
Subsystem of . (ModelSEED/MicrobiomeNotebooks), a genome-scale metabolic model of an organism or community that the file does not name. It holds 12 reactions and 8 genes.
The model file names no subsystems; reactions are grouped by the subsystem or pathway that their identifiers have in BiGG, VMH, KEGG or MetaCyc, so a group may be only a fragment of its pathway.

reaction | equation | compartment | EC | gene rule | PMID
rxn04996_c0: dimethyallyl diphosphate:NADP+ oxidoreductase | NADPH + H+ + 1-Hydroxy-2-methyl-2-butenyl 4-diphosphate => H2O + NADP + DMAPP | cytosol | 1.17.1.2 | OHCFJE_02290 | -
rxn01213_c0: Dimethylallyl-diphosphate:isopentenyl-diphosphate | Isopentenyldiphosphate + DMAPP => Geranyldiphosphate + PPi + H+ | cytosol | 2.5.1.1 | - | -
rxn01466_c0: Geranyl-diphosphate:isopentenyl-diphosphate geranyltrans-transferase | Isopentenyldiphosphate + Geranyldiphosphate => PPi + H+ + Farnesyldiphosphate | cytosol | 2.5.1.10 | - | -
rxn01486_c0: trans,trans-Farnesyl-diphosphate:isopentenyl-diphosphate farnesyltranstransferase | Isopentenyldiphosphate + Farnesyldiphosphate => PPi + H+ + Geranylgeranyl diphosphate | cytosol | 2.5.1.29 | OHCFJE_02275 | -
rxn09037_c0: (2E,6E)-farnesyl-diphosphate:isopentenyl-diphosphate farnesyltranstransferase (adding 5 isopentenyl units) | 5 Isopentenyldiphosphate + Farnesyldiphosphate => 5 PPi + 5 H+ + Farnesylfarnesylgeraniol | cytosol | 2.5.1.90 | OHCFJE_06015 | -
rxn03958_c0: 1-Deoxy-D-xylulose-5-phosphate isomeroreductase | NADP + 2-C-methyl-D-erythritol4-phosphate <=> NADPH + H+ + 1-deoxy-D-xylulose5-phosphate | cytosol | 1.1.1.267 | OHCFJE_03755 | -
rxn08352_c0: 1-hydroxy-2-methyl-2-(E)-butenyl 4-diphosphate reductase (dmpp) | NADH + H+ + 1-Hydroxy-2-methyl-2-butenyl 4-diphosphate => H2O + NAD + DMAPP | cytosol | 1.17.1.2 | OHCFJE_02290 or OHCFJE_02290 | -
rxn08756_c0: isopentenyl-diphosphate:NAD+ oxidoreductase | NADH + H+ + 1-Hydroxy-2-methyl-2-butenyl 4-diphosphate => H2O + NAD + Isopentenyldiphosphate | cytosol | 1.17.1.2 | OHCFJE_02290 | -
rxn03907_c0: CTP: 2-C-Methyl-D-erythritol 4-phosphate cytidylyltransferase | CTP + 2-C-methyl-D-erythritol4-phosphate => PPi + 4--cytidine5-diphospho-2-C-methyl-D-erythritol | cytosol | 2.7.7.60 | OHCFJE_07495 or OHCFJE_09820 | -
rxn03908_c0: ATP:4-(Cytidine 5'-diphospho)-2-C-methyl-D-erythritol 2-phosphotransferase | ATP + 4--cytidine5-diphospho-2-C-methyl-D-erythritol => ADP + H+ + 2-phospho-4--cytidine5-diphospho-2-C-methyl-D-erythritol | cytosol | 2.7.1.148 | OHCFJE_18745 | -
rxn03910_c0: 2-Phospho-4-(cytidine 5'-diphospho)-2-C-methyl-D-erythritol CMP-lyase (cyclizing) | 2-phospho-4--cytidine5-diphospho-2-C-methyl-D-erythritol <=> CMP + 2-C-methyl-D-erythritol2-4-cyclodiphosphate | cytosol | 4.6.1.12 | OHCFJE_03820 | -
rxn04113_c0: isopentenyl-diphosphate:NAD(P)+ oxidoreductase | NADPH + H+ + 1-Hydroxy-2-methyl-2-butenyl 4-diphosphate => H2O + NADP + Isopentenyldiphosphate | cytosol | 1.17.1.2 | OHCFJE_02290 or OHCFJE_02290 | -

Genes: OHCFJE_02290, OHCFJE_02275, OHCFJE_03755, OHCFJE_03820, OHCFJE_18745, OHCFJE_07495, OHCFJE_09820, OHCFJE_06015